Valine, leucine and isoleucine biosynthesis in an organism or community that the file does not name
Subsystem of bin11.mdl (vicru93/Community-scale-metabolic-modelling-in-AD), a genome-scale metabolic model of an organism or community that the file does not name. It holds 9 reactions and 6 genes.
The model file names no subsystems; reactions are grouped by the subsystem or pathway that their identifiers have in BiGG, VMH, KEGG or MetaCyc, so a group may be only a fragment of its pathway.

1. 3-Isopropylmalate hydro-lyase (rxn02811_c0), EC 4.2.1.33
   3-Isopropylmalate ⇌ H2O + 2-Isopropylmaleate  (cytosol)
   Genes: bin11_IDBA_re-assembly_contigs.fa_assembly.RAST.CDS.491 and bin11_IDBA_re-assembly_contigs.fa_assembly.RAST.CDS.492_mRNA and bin11_IDBA_re-assembly_contigs.fa_assembly.RAST.CDS.491_mRNA and bin11_IDBA_re-assembly_contigs.fa_assembly.RAST.CDS.492
   Rhea 10678; KEGG R04001; MetaNetX MNXR141683, MNXR100827

2. 2-Isopropylmalate hydro-lyase (rxn02789_c0), EC 4.2.1.33
   2-Isopropylmalate ⇌ H2O + 2-Isopropylmaleate  (cytosol)
   Genes: (bin11_IDBA_re-assembly_contigs.fa_assembly.RAST.CDS.491 and bin11_IDBA_re-assembly_contigs.fa_assembly.RAST.CDS.491_mRNA) or (bin11_IDBA_re-assembly_contigs.fa_assembly.RAST.CDS.492_mRNA and bin11_IDBA_re-assembly_contigs.fa_assembly.RAST.CDS.492)
   Rhea 16296; KEGG R03968; MetaNetX MNXR132709, MNXR100826

3. (R)-2,3-Dihydroxy-3-methylbutanoate hydro-lyase (rxn15467_c0), EC 4.2.1.9
   (2R)-2,3-dihydroxy-3-methylbutanoate → H2O + 3-Methyl-2-oxobutanoate  (cytosol)
   Genes: bin11_IDBA_re-assembly_contigs.fa_assembly.RAST.CDS.1305_mRNA and bin11_IDBA_re-assembly_contigs.fa_assembly.RAST.CDS.1305
   Rhea 24812; KEGG R04441; MetaNetX MNXR97358

4. acetyl-CoA:3-methyl-2-oxobutanoate C-acetyltransferase (thioester-hydrolysing, carboxymethyl-forming) (rxn00902_c0), EC 2.3.3.13, 4.1.3.12
   H2O + Acetyl-CoA + 3-Methyl-2-oxobutanoate → CoA + H+ + 2-Isopropylmalate  (cytosol)
   Rhea 21525, 21527; KEGG R01213; MetaNetX MNXR100879, MNXR132738

5. (S)-2-Aceto-2-hydroxybutanoate:NADP+ oxidoreductase (isomerizing) (rxn03436_c0), EC 1.1.1.86, 5.4.99.3
   2-Aceto-2-hydroxybutanoate → (R)-3-Hydroxy-3-methyl-2-oxopentanoate  (cytosol)
   Rhea 25407; KEGG R05069; MetaNetX MNXR100903, MNXR134507

6. (R)-2,3-Dihydroxy-3-methylpentanoate:NADP+ oxidoreductase (isomerizing) (rxn03435_c0), EC 1.1.1.86
   NADPH + H+ + (R)-3-Hydroxy-3-methyl-2-oxopentanoate → NADP + 2,3-Dihydroxy-3-methylvalerate  (cytosol)
   KEGG R05068; MetaNetX MNXR134506, MNXR100905

7. (R)-2,3-Dihydroxy-3-methylpentanoate hydro-lyase (rxn03437_c0), EC 4.2.1.9
   2,3-Dihydroxy-3-methylvalerate → H2O + 3MOP  (cytosol)
   Genes: bin11_IDBA_re-assembly_contigs.fa_assembly.RAST.CDS.1305_mRNA and bin11_IDBA_re-assembly_contigs.fa_assembly.RAST.CDS.1305
   Rhea 27695, 27697; KEGG R05070; MetaNetX MNXR97359, MNXR134508

8. 3-Isopropylmalate:NAD+ oxidoreductase (rxn03062_c0), EC 1.1.1.85
   NAD + 3-Isopropylmalate → NADH + H+ + 2-isopropyl-3-oxosuccinate  (cytosol)
   Rhea 10895; KEGG R04426; MetaNetX MNXR142034, MNXR100878

9. 2-Oxo-4-methyl-3-carboxypentanoate decarboxylation (rxn01208_c0)
   H+ + 2-isopropyl-3-oxosuccinate → CO2 + 4MOP  (cytosol)
   Rhea 25079, 25081; KEGG R01652; MetaNetX MNXR102180